Path2Models BMID000000140571: Porphyrin and chlorophyll metabolism
Organism: Runella slithyformis (strain ATCC 29530 / DSM 19594 / LMG 11500 / NCIMB 11436 / LSU 4)
32 reactions and 43 genes.
The model assigns no subsystems; reactions are grouped by the KEGG pathway of their KEGG reaction, so a group may be only a fragment of its pathway. Arrows are two-way because the pipeline did not curate directions.

1. Bilirubin beta-diglucuronide glucuronosohydrolase, EC 1.-.-.-, 3.2.1.31
   bis(beta-glucosyluronate)bilirubin + 2 H2O + 3 AH2 <=> 2 D-glucopyranuronate + 3 an oxidized electron acceptor + D-Urobilinogen  (intracellular)
   Genes: Runsl_2641

2. protoheme IX farnesyltransferase, EC 2.5.1.-
   H2O + heme b + Farnesyl diphosphate <=> diphosphate(3-) + ferroheme o  (intracellular)
   Genes: Runsl_2971 or MetaCyc_GHKZ_2994_MONOMER

3. R07412
   ferroheme o <=> heme a  (intracellular)
   Genes: Runsl_2970

4. L-glutamate:tRNA(Glu) ligase (AMP-forming), EC 6.1.1.17, 6.1.1.24
   ATP + L-glutamate + tRNA(Glu) <=> diphosphate(3-) + AMP + L-glutamyl-tRNA(Glu)  (intracellular)
   Genes: Runsl_2187 or MetaCyc_GHKZ_2209_MONOMER

5. L-glutamate-semialdehyde: NADP+ oxidoreductase(L-glutamyl-tRNA(Glu)-forming), EC 1.2.1.70
   H(+) + NADPH + L-glutamyl-tRNA(Glu) <=> (S)-4-amino-5-oxopentanoic acid zwitterion + NADP(+) + tRNA(Glu)  (intracellular)
   Genes: Runsl_1620 or MetaCyc_GHKZ_1632_MONOMER

6. (S)-4-Amino-5-oxopentanoate 4,5-aminomutase, EC 5.4.3.8
   5-aminolevulinate <=> (S)-4-amino-5-oxopentanoic acid zwitterion  (intracellular)
   Genes: Runsl_0540 or MetaCyc_GHKZ_546_MONOMER

7. magnesium-protoporphyrin-IX 13-monomethyl ester,NADPH:oxygen oxidoreductase (hydroxylating), EC 1.14.13.81
   H2O + NADP(+) + 131-hydroxy-magnesium-protoporphyrin IX 13-monomethyl ester <=> H(+) + dioxygen + NADPH + magnesium-protoporphyrin IX 13-monomethyl ester  (intracellular)

8. S-adenosyl-L-methionine:magnesium-protoporphyrin-IX O-methyltransferase, EC 2.1.1.11
   S-adenosyl-L-homocysteine + magnesium-protoporphyrin IX 13-monomethyl ester <=> S-adenosyl-L-methionine + Mg-protoporphyrin  (intracellular)

9. coproporphyrinogen-III:S-adenosyl-L-methionine oxidoreductase(decarboxylating), EC 1.3.99.22
   2 CO(2) + 2 5'-deoxyadenosine + protoporphyrinogen(2-) + 2 L-methionine zwitterion <=> 2 S-adenosyl-L-methionine + coproporphyrinogen III(4-)  (intracellular)
   Genes: Runsl_1599 or Runsl_5252 or Runsl_4598 or MetaCyc_GHKZ_1611_MONOMER or MetaCyc_GHKZ_5299_MONOMER

10. S-adenosyl-L-methionine:uroporphyrin-III C-methyltransferase, EC 2.1.1.107
   H(+) + 2 S-adenosyl-L-homocysteine + dihydrosirohydrochlorin <=> 2 S-adenosyl-L-methionine + uroporphyrinogen III(8-)  (intracellular)
   Genes: Runsl_2438 or Runsl_2536

11. Uroporphyrinogen-III carboxy-lyase, EC 4.1.1.37
   4 H(+) + uroporphyrinogen III(8-) <=> 4 CO(2) + coproporphyrinogen III(4-)  (intracellular)
   Genes: Runsl_1453 or MetaCyc_GHKZ_1465_MONOMER

12. Coproporphyrinogen:oxygen oxidoreductase(decarboxylating), EC 1.3.3.3
   2 H(+) + dioxygen + coproporphyrinogen III(4-) <=> 2 CO(2) + 2 H2O + protoporphyrinogen(2-)  (intracellular)
   Genes: Runsl_4598 or Runsl_1599 or Runsl_5252 or MetaCyc_GHKZ_4639_MONOMER

13. Uroporphyrinogen I carboxy-lyase, EC 4.1.1.37
   4 H(+) + uroporphyrinogen I <=> 4 CO(2) + coproporphyrinogen I  (intracellular)
   Genes: Runsl_1453 or MetaCyc_GHKZ_1465_MONOMER

14. protoporphyrinogen-IX:oxygen oxidoreductase, EC 1.3.3.4
   3 hydrogen peroxide + Protoporphyrin <=> protoporphyrinogen(2-) + 3 dioxygen  (intracellular)
   Genes: MetaCyc_GHKZ_3044_MONOMER

15. Fe(II):oxygen oxidoreductase, EC 1.16.3.1
   4 H(+) + 4 Fe(2+) + dioxygen <=> 4 Fe(3+) + 2 H2O  (intracellular)
   Genes: Runsl_2193

16. Bilirubin:oxygen oxidoreductase, EC 1.3.3.5
   2 H2O + 2 biliverdin(2-) <=> dioxygen + 2 bilirubin(2-)  (intracellular)
   Genes: MetaCyc_GHKZ_5850_MONOMER

17. magnesium-protoporphyrin-IX 13-monomethyl ester,NADPH:oxygen oxidoreductase (hydroxylating), EC 1.14.13.81
   2 H2O + NADP(+) + 131-oxo-magnesium-protoporphyrin IX 13-monomethyl ester <=> H(+) + dioxygen + NADPH + 131-hydroxy-magnesium-protoporphyrin IX 13-monomethyl ester  (intracellular)

18. magnesium-protoporphyrin-IX 13-monomethyl ester,NADPH:oxygen oxidoreductase (hydroxylating), EC 1.14.13.81
   2 H2O + NADP(+) + divinyl protochlorophyllide a <=> H(+) + dioxygen + NADPH + 131-oxo-magnesium-protoporphyrin IX 13-monomethyl ester  (intracellular)

19. Hydroxymethylbilane hydro-lyase(cyclizing), EC 4.2.1.75
   H2O + uroporphyrinogen III(8-) <=> preuroporphyrinogen(8-)  (intracellular)
   Genes: Runsl_3516

20. porphobilinogen:(4-[2-carboxyethyl]-3-[carboxymethyl]pyrrol-2-yl)methyltransferase (hydrolysing), EC 2.5.1.61, 4.2.1.24, 4.3.1.8
   H2O + 4 porphobilinogen(1-) <=> 4 NH4(+) + preuroporphyrinogen(8-)  (intracellular)
   Genes: Runsl_2522

21. Magnesium-protoporphyrin IX chelatase, EC 6.6.1.1
   H2O + ATP + Mg(2+) + Protoporphyrin <=> 3 H(+) + ADP + phosphate + Mg-protoporphyrin  (intracellular)
   Genes: Runsl_0780 or MetaCyc_GHKZ_3067_MONOMER or MetaCyc_GHKZ_5716_MONOMER

22. Chlorophyllide-a:NADP+ 7,8-oxidoreductase, EC 1.3.1.33
   H(+) + NADPH + monovinyl protochlorophyllide a <=> NADP(+) + chlorophyllide a  (intracellular)
   Genes: MetaCyc_GHKZ_3938_MONOMER

23. ATP-dependent ferredoxin:protochlorophyllide-a 7,8-oxidoreductase, EC 1.3.7.7
   reduced ferredoxin + 2 ATP + chlorophyllide a <=> oxidized ferredoxin + 2 ADP + 2 phosphate + monovinyl protochlorophyllide a  (intracellular)

24. chlorophyllide-a:NADP+ oxidoreductase, EC 1.3.1.33, 1.3.1.75
   H(+) + NADPH + divinyl protochlorophyllide a <=> NADP(+) + monovinyl protochlorophyllide a  (intracellular)

25. protoheme ferro-lyase (protoporphyrin-forming), EC 4.99.1.1
   2 H(+) + heme b <=> Fe(2+) + Protoporphyrin  (intracellular)
   Genes: Runsl_2329 or MetaCyc_GHKZ_2351_MONOMER

26. S-Adenosyl-L-methionine:uroporphyrin-III C-methyltransferase, EC 4.99.1.4
   H(+) + 2 H(+) + siroheme <=> Fe(2+) + sirohydrochlorin  (intracellular)
   Genes: Runsl_1092 or MetaCyc_GHKZ_1102_MONOMER

27. S-Adenosyl-L-methionine:uroporphyrin-III C-methyltransferase, EC 1.3.1.76, 2.1.1.107
   H(+) + NADH(2-) + sirohydrochlorin <=> NAD(+) + dihydrosirohydrochlorin  (intracellular)
   Genes: Runsl_1092

28. 5-aminolevulinate hydro-lyase (adding 5-aminolevulinate and cyclizing; porphobilinogen-forming), EC 4.2.1.24
   H(+) + 2 H2O + porphobilinogen(1-) <=> 2 5-aminolevulinate  (intracellular)
   Genes: Runsl_1501 or MetaCyc_GHKZ_1513_MONOMER

29. R05224, EC 6.3.5.9
   2 H2O + 2 ATP + 2 L-glutamine zwitterion + hydrogenobyrinate <=> 2 H(+) + 2 ADP + 2 L-glutamate + 2 phosphate + hydrogenobyrinate a,c-diamide  (intracellular)
   Genes: MetaCyc_GHKZ_6016_MONOMER or MetaCyc_GHKZ_5952_MONOMER or MetaCyc_GHKZ_5877_MONOMER or MetaCyc_GHKZ_5788_MONOMER or MetaCyc_GHKZ_5751_MONOMER or MetaCyc_GHKZ_5655_MONOMER

30. hydrogenobyrinic-acid-a,c-diamide:cobalt cobalt-ligase (ADP-forming), EC 6.6.1.2
   H2O + ATP + Co(2+) + hydrogenobyrinate a,c-diamide <=> 3 H(+) + ADP + phosphate + cob(II)yrinic acid a,c diamide(4-)  (intracellular)
   Genes: Runsl_5666

31. ATP:cob(I)alamin Co-beta-adenosyltransferase, EC 2.5.1.17
   H(+) + ATP + cob(I)alamin <=> triphosphate(4-) + adenosylcobalamin  (intracellular)
   Genes: MetaCyc_GHKZ_3163_MONOMER

32. ATP:cobinamide Cobeta-adenosyltransferase, EC 2.5.1.17
   H(+) + cob(I)inamide + ATP <=> triphosphate(4-) + adenosylcobinamide  (intracellular)
   Genes: MetaCyc_GHKZ_3163_MONOMER